Exchange and demand reactions in Sinorhizobium meliloti BL225C
Subsystem of Sinorhizobium_meliloti_BL225C_SEED_model (diCenzo-GC/S_meliloti_pSymA_swapping), a genome-scale metabolic model of Sinorhizobium meliloti BL225C. It holds 99 reactions.

Boundary reactions, extracellular_0, both ways: met-L-ala-L; L-Valine; Ala-Leu; Thyminose; Mg; Gly-Cys; L-methionine R-oxide; Choline; fe3; Citrate; L-Lysine; Cadaverine; Vitamin B12; methanesulfonate; K+; Zn2+; Phosphate; Gly-Tyr; Sulfate; Fumarate; Spermidine; Mn2+; Sulfoacetate; Glycerol-3-phosphate; L-Histidine; Cys-Gly; ala-L-glu-L; L-Methionine; XAN; gly-asp-L; hexanesulfonate; Succinate; H2S2O3; Ala-His; Gly-Leu; D-Ribose; ala-L-asp-L; D-Glucose; H2O; GLCN; L-Aspartate; Maltohexaose; L-Proline; Taurine; Ala-Gln; L-Isoleucine; Na+; NH3; L-Arabinose; BET; L-Leucine; HYXN; Fe(III)dicitrate; L-Malate; Fe2+; Phenylpropanoate; Isethionate; Cl-; BIOT; gly-glu-L; PPi; ethanesulfonate; Gly-Gln; gly-asn-L; Cd2+; Amylotriose; Ca2+; Cytosine; L-Methionine S-oxide; L-Cysteate; Hg2+; butanesulfonate; L-alanylglycine; MOPS; Cbl; Thiamin; Nitrate; Gly-Met; Uracil; Ornithine; L-Arginine; Xylose; Cu2+; Pb; Co2+; Maltose; Gly-Phe; Urea; Putrescine; Vitamin B12r; ala-L-Thr-L; D-Methionine; gly-pro-L; Allantoin; Nitrite; CO2; O2.

Boundary reactions, cytosol_0, both ways: glycogen(n-1); Biomass.